644 (emmaatlls/git_repository_emma): Tryptophan metabolism
Organism: an organism or community that the file does not name
3 reactions and 5 genes.
The model file names no subsystems; reactions are grouped by the subsystem or pathway that their identifiers have in BiGG, VMH, KEGG or MetaCyc, so a group may be only a fragment of its pathway.

1. Aldehyde dehydrogenase (indole-3-acetaldehyde, NAD) (ALDD20x), EC 1.2.1.3
   H2O + Indole 3 acetaldehyde + NAD+ => 2 H+ + Indole 3 acetate + NADH  (cytosol)
   Genes: JMCDPC_02430 or JMCDPC_04330
   Rhea 30867, 30868; KEGG R02678; MetaNetX MNXR95744

2. ODH2E
   2 Oxoadipate + CoA + NAD+ => CO2 + Glutaryl-CoA mitochondria + NADH  (cytosol)
   Genes: JMCDPC_03223

3. Tryptophan transaminase (TRPTA), EC 2.6.1.27
   2-Oxoglutarate + L-Tryptophan <=> L-Glutamate + Indolepyruvate  (cytosol)
   Genes: JMCDPC_02211 or JMCDPC_02871
   Rhea 14093, 14094; KEGG R00684; MetaNetX MNXR104947

Genes: JMCDPC_02430, JMCDPC_04330, JMCDPC_03223, JMCDPC_02211, JMCDPC_02871